Glycerophospholipid metabolism in Escherichia coli str. K-12 substr. MG1655 (part 1 of 2)
Subsystem of eco_can_v3 (matthewmoore1/Limonene-Project), a genome-scale metabolic model of Escherichia coli str. K-12 substr. MG1655. It holds 248 reactions and 26 genes.
The model file names no subsystems; reactions are grouped by the subsystem or pathway that their identifiers have in BiGG, VMH, KEGG or MetaCyc, so a group may be only a fragment of its pathway.

1. acyl-(acyl carrier protein):phosphate acyltransferase (C12:0)
   Dodecanoyl-ACP (n-C12:0ACP) + H+ + Phosphate => acyl carrier protein + Dodecanoly-phosphate (n-C12:0)  (cytoplasm)
   Genes: acpP [b1094] and plsX [b1090]

2. acyl-phosphate:glycerol-3-phosphate acyltransferase (C12:0)
   Dodecanoly-phosphate (n-C12:0) + Glycerol 3-phosphate => 1-dodecanoyl-sn-glycerol 3-phosphate + H+ + Phosphate  (cytoplasm)
   Genes: plsY [b3059]

3. 1-tetradecanoyl-sn-glycerol 3-phosphate O-acyltransferase (n-C12:0), EC 2.3.1.51
   1-dodecanoyl-sn-glycerol 3-phosphate + Dodecanoyl-ACP (n-C12:0ACP) => acyl carrier protein + 1,2-didodecanoyl-sn-glycerol 3-phosphate  (cytoplasm)
   Genes: plsC [b3018]

4. CDP-diacylglycerol synthetase (n-C12:0), EC 2.7.7.41
   CTP + H+ + 1,2-didodecanoyl-sn-glycerol 3-phosphate => CDP-1,2-didodecanoylglycerol + Diphosphate  (cytoplasm)
   Genes: cdsA [b0175]

5. CDP-Diacylglycerol pyrophostatase (n-C12:0), EC 3.6.1.26
   CDP-1,2-didodecanoylglycerol + H2O => CMP + 2 H+ + 1,2-didodecanoyl-sn-glycerol 3-phosphate  (cytoplasm)
   Genes: cdh [b3918]

6. Phosphatidate phosphatase (n-C12:0)
   H2O + 1,2-didodecanoyl-sn-glycerol 3-phosphate => 1,2-Diacyl-sn-glycerol (didodecanoyl, n-C12:0) + Phosphate  (cytoplasm)
   Genes: pgpB [b1278]

7. diacylglycerol kinase (n-C12:0)
   1,2-Diacyl-sn-glycerol (didodecanoyl, n-C12:0) + ATP => ADP + H+ + 1,2-didodecanoyl-sn-glycerol 3-phosphate  (cytoplasm)
   Genes: dgkA [b4042]

8. Phosphatidylglycerol synthase (n-C12:0), EC 2.7.8.5
   CDP-1,2-didodecanoylglycerol + Glycerol 3-phosphate => CMP + H+ + Phosphatidylglycerophosphate (didodecanoyl, n-C12:0)  (cytoplasm)
   Genes: pgsA [b1912]

9. phosphatidylglycerol phosphate phosphatase (n-C14:0), EC 3.1.3.27
   H2O + Phosphatidylglycerophosphate (didodecanoyl, n-C12:0) => Phosphatidylglycerol (didodecanoyl, n-C12:0) + Phosphate  (cytoplasm)
   Genes: pgpB [b1278] or pgpA [b0418]

10. Lysophospholipase L2 (acyltransferase, 2-acyl-glycerophosphoethanolamine, n-C12:0)
   2-Acyl-sn-glycero-3-phosphoethanolamine (n-C12:0) + Phosphatidylglycerol (didodecanoyl, n-C12:0) => acyl phosphatidylglycerol (n-C12:0) + sn-Glycero-3-phosphoethanolamine  (cytoplasm)
   Genes: pldB [b3825]

11. Glycerophosphodiester phosphodiesterase (Glycerophosphoethanolamine), EC 3.1.4.2, 3.1.4.46
   sn-Glycero-3-phosphoethanolamine + H2O => Ethanolamine + Glycerol 3-phosphate + H+  (cytoplasm)
   Genes: ugpQ [b3449]

12. acyl-phosphate:glycerol-3-phosphate acyltransferase (C14:0)
   Glycerol 3-phosphate + Tetradecanoyl-phosphate (n-C14:0) => 1-tetradecanoyl-sn-glycerol 3-phosphate + H+ + Phosphate  (cytoplasm)
   Genes: plsY [b3059]

13. 1-tetradecanoyl-sn-glycerol 3-phosphate O-acyltransferase (n-C14:0), EC 2.3.1.51
   1-tetradecanoyl-sn-glycerol 3-phosphate + Myristoyl-ACP (n-C14:0ACP) => acyl carrier protein + 1,2-ditetradecanoyl-sn-glycerol 3-phosphate  (cytoplasm)
   Genes: plsC [b3018]

14. CDP-diacylglycerol synthetase (n-C14:0), EC 2.7.7.41
   CTP + H+ + 1,2-ditetradecanoyl-sn-glycerol 3-phosphate => CDP-1,2-ditetradecanoylglycerol + Diphosphate  (cytoplasm)
   Genes: cdsA [b0175]

15. CDP-Diacylglycerol pyrophostatase (n-C14:0), EC 3.6.1.26
   CDP-1,2-ditetradecanoylglycerol + H2O => CMP + 2 H+ + 1,2-ditetradecanoyl-sn-glycerol 3-phosphate  (cytoplasm)
   Genes: cdh [b3918]

16. Phosphatidate phosphatase (n-C14:0)
   H2O + 1,2-ditetradecanoyl-sn-glycerol 3-phosphate => 1,2-Diacyl-sn-glycerol (ditetradecanoyl, n-C14:0) + Phosphate  (cytoplasm)
   Genes: pgpB [b1278]

17. diacylglycerol kinase (n-C14:0)
   1,2-Diacyl-sn-glycerol (ditetradecanoyl, n-C14:0) + ATP => ADP + H+ + 1,2-ditetradecanoyl-sn-glycerol 3-phosphate  (cytoplasm)
   Genes: dgkA [b4042]

18. Phosphatidylglycerol synthase (n-C14:0)
   CDP-1,2-ditetradecanoylglycerol + Glycerol 3-phosphate => CMP + H+ + Phosphatidylglycerophosphate (ditetradecanoyl, n-C14:0)  (cytoplasm)
   Genes: pgsA [b1912]

19. phosphatidylglycerol phosphate phosphatase (n-C14:0)
   H2O + Phosphatidylglycerophosphate (ditetradecanoyl, n-C14:0) => Phosphatidylglycerol (ditetradecanoyl, n-C14:0) + Phosphate  (cytoplasm)
   Genes: pgpB [b1278] or pgpA [b0418]

20. Lysophospholipase L2 (acyltransferase, 2-acyl-glycerophosphoethanolamine, n-C14:0)
   2-Acyl-sn-glycero-3-phosphoethanolamine (n-C14:0) + Phosphatidylglycerol (ditetradecanoyl, n-C14:0) => acyl phosphatidylglycerol (n-C14:0) + sn-Glycero-3-phosphoethanolamine  (cytoplasm)
   Genes: pldB [b3825]

21. Lysophospholipase L2 (acyltransferase, 2-acyl-glycerophosphoglycerol, n-C14:0)
   2-Acyl-sn-glycero-3-phosphoglycerol (n-C14:0) + Phosphatidylglycerol (ditetradecanoyl, n-C14:0) => acyl phosphatidylglycerol (n-C14:0) + Glycerophosphoglycerol  (cytoplasm)
   Genes: pldB [b3825]

22. Glycerophosphodiester phosphodiesterase (Glycerophosphoglycerol), EC 3.1.4.46
   Glycerophosphoglycerol + H2O => Glycerol 3-phosphate + Glycerol + H+  (cytoplasm)
   Genes: ugpQ [b3449]

23. acyl-phosphate:glycerol-3-phosphate acyltransferase (C14:1)
   Glycerol 3-phosphate + Tetradecanoyl-phosphate (n-C14:1) => 1-tetradec-7-enoyl-sn-glycerol 3-phosphate + H+ + Phosphate  (cytoplasm)
   Genes: plsY [b3059]

24. 1-tetradec-7-enoyl-sn-glycerol 3-phosphate O-acyltransferase (n-C14:1), EC 2.3.1.51
   1-tetradec-7-enoyl-sn-glycerol 3-phosphate + cis-tetradec-7-enoyl-[acyl-carrier protein] (n-C14:1) => acyl carrier protein + 1,2-ditetradec-7-enoyl-sn-glycerol 3-phosphate  (cytoplasm)
   Genes: plsC [b3018]

25. CDP-diacylglycerol synthetase (n-C14:1), EC 2.7.7.41
   CTP + H+ + 1,2-ditetradec-7-enoyl-sn-glycerol 3-phosphate => CDP-1,2-ditetradec-7-enoylglycerol + Diphosphate  (cytoplasm)
   Genes: cdsA [b0175]

26. CDP-Diacylglycerol pyrophostatase (n-C14:1), EC 3.6.1.26
   CDP-1,2-ditetradec-7-enoylglycerol + H2O => CMP + 2 H+ + 1,2-ditetradec-7-enoyl-sn-glycerol 3-phosphate  (cytoplasm)
   Genes: cdh [b3918]

27. Phosphatidate phosphatase (n-C14:1)
   H2O + 1,2-ditetradec-7-enoyl-sn-glycerol 3-phosphate => 1,2-Diacyl-sn-glycerol (ditetradec-7-enoyl, n-C14:1) + Phosphate  (cytoplasm)
   Genes: pgpB [b1278]

28. diacylglycerol kinase (n-C14:1)
   1,2-Diacyl-sn-glycerol (ditetradec-7-enoyl, n-C14:1) + ATP => ADP + H+ + 1,2-ditetradec-7-enoyl-sn-glycerol 3-phosphate  (cytoplasm)
   Genes: dgkA [b4042]

29. Phosphatidylglycerol synthase (n-C14:1)
   CDP-1,2-ditetradec-7-enoylglycerol + Glycerol 3-phosphate => CMP + H+ + Phosphatidylglycerophosphate (ditetradec-7-enoyl, n-C14:1)  (cytoplasm)
   Genes: pgsA [b1912]

30. phosphatidylglycerol phosphate phosphatase (n-C14:1)
   H2O + Phosphatidylglycerophosphate (ditetradec-7-enoyl, n-C14:1) => Phosphatidylglycerol (ditetradec-7-enoyl, n-C14:1) + Phosphate  (cytoplasm)
   Genes: pgpB [b1278] or pgpA [b0418]

31. Lysophospholipase L2 (acyltransferase, 2-acyl-glycerophosphoethanolamine, n-C14:1)
   2-Acyl-sn-glycero-3-phosphoethanolamine (n-C14:1) + Phosphatidylglycerol (ditetradec-7-enoyl, n-C14:1) => acyl phosphatidylglycerol (n-C14:1) + sn-Glycero-3-phosphoethanolamine  (cytoplasm)
   Genes: pldB [b3825]

32. Lysophospholipase L2 (acyltransferase, 2-acyl-glycerophosphoglycerol, n-C14:1)
   2-Acyl-sn-glycero-3-phosphoglycerol (n-C14:1) + Phosphatidylglycerol (ditetradec-7-enoyl, n-C14:1) => acyl phosphatidylglycerol (n-C14:1) + Glycerophosphoglycerol  (cytoplasm)
   Genes: pldB [b3825]

33. Phosphatidylserine syntase (n-C14:1)
   CDP-1,2-ditetradec-7-enoylglycerol + L-Serine => CMP + H+ + phosphatidylserine (ditetradec-7-enoyl, n-C14:1)  (cytoplasm)
   Genes: pssA [b2585]

34. Phosphatidylserine decarboxylase (n-C14:1)
   H+ + phosphatidylserine (ditetradec-7-enoyl, n-C14:1) => CO2 + phosphatidylethanolamine (ditetradec-7-enoyl, n-C14:1)  (cytoplasm)
   Genes: psd [b4160]

35. acyl-phosphate:glycerol-3-phosphate acyltransferase (C16:0)
   Glycerol 3-phosphate + Hexadecanoyl-phosphate (n-C16:0) => 1-hexadecanoyl-sn-glycerol 3-phosphate + H+ + Phosphate  (cytoplasm)
   Genes: plsY [b3059]

36. 1-hexadecanoyl-sn-glycerol 3-phosphate O-acyltransferase (n-C16:0), EC 2.3.1.51
   1-hexadecanoyl-sn-glycerol 3-phosphate + Palmitoyl-ACP (n-C16:0ACP) => acyl carrier protein + 1,2-dihexadecanoyl-sn-glycerol 3-phosphate  (cytoplasm)
   Genes: plsC [b3018]

37. CDP-diacylglycerol synthetase (n-C16:0), EC 2.7.7.41
   CTP + H+ + 1,2-dihexadecanoyl-sn-glycerol 3-phosphate => CDP-1,2-dihexadecanoylglycerol + Diphosphate  (cytoplasm)
   Genes: cdsA [b0175]

38. CDP-Diacylglycerol pyrophostatase (n-C16:0), EC 3.6.1.26
   CDP-1,2-dihexadecanoylglycerol + H2O => CMP + 2 H+ + 1,2-dihexadecanoyl-sn-glycerol 3-phosphate  (cytoplasm)
   Genes: cdh [b3918]

39. Phosphatidate phosphatase (n-C16:0), EC 3.1.3.4
   H2O + 1,2-dihexadecanoyl-sn-glycerol 3-phosphate => 1,2-Diacyl-sn-glycerol (dihexadecanoyl, n-C16:0) + Phosphate  (cytoplasm)
   Genes: pgpB [b1278]

40. diacylglycerol kinase (n-C16:0), EC 2.7.1.107
   1,2-Diacyl-sn-glycerol (dihexadecanoyl, n-C16:0) + ATP => ADP + H+ + 1,2-dihexadecanoyl-sn-glycerol 3-phosphate  (cytoplasm)
   Genes: dgkA [b4042]

41. Phosphatidylglycerol synthase (n-C16:0), EC 2.7.8.5
   CDP-1,2-dihexadecanoylglycerol + Glycerol 3-phosphate => CMP + H+ + Phosphatidylglycerophosphate (dihexadecanoyl, n-C16:0)  (cytoplasm)
   Genes: pgsA [b1912]

42. phosphatidylglycerol phosphate phosphatase (n-C16:0), EC 3.1.3.27
   H2O + Phosphatidylglycerophosphate (dihexadecanoyl, n-C16:0) => Phosphatidylglycerol (dihexadecanoyl, n-C16:0) + Phosphate  (cytoplasm)
   Genes: pgpA [b0418] or pgpB [b1278]

43. Lysophospholipase L2 (acyltransferase, 2-acyl-glycerophosphoethanolamine, n-C16:0)
   2-Acyl-sn-glycero-3-phosphoethanolamine (n-C16:0) + Phosphatidylglycerol (dihexadecanoyl, n-C16:0) => acyl phosphatidylglycerol (n-C16:0) + sn-Glycero-3-phosphoethanolamine  (cytoplasm)
   Genes: pldB [b3825]

44. Lysophospholipase L2 (acyltransferase, 2-acyl-glycerophosphoglycerol, n-C16:0)
   2-Acyl-sn-glycero-3-phosphoglycerol (n-C16:0) + Phosphatidylglycerol (dihexadecanoyl, n-C16:0) => acyl phosphatidylglycerol (n-C16:0) + Glycerophosphoglycerol  (cytoplasm)
   Genes: pldB [b3825]

45. Phosphatidylserine syntase (n-C16:0), EC 2.7.8.8
   CDP-1,2-dihexadecanoylglycerol + L-Serine => CMP + H+ + phosphatidylserine (dihexadecanoyl, n-C16:0)  (cytoplasm)
   Genes: pssA [b2585]

46. Phosphatidylserine decarboxylase (n-C16:0), EC 4.1.1.65
   H+ + phosphatidylserine (dihexadecanoyl, n-C16:0) => CO2 + phosphatidylethanolamine (dihexadecanoyl, n-C16:0)  (cytoplasm)
   Genes: psd [b4160]

47. acyl-phosphate:glycerol-3-phosphate acyltransferase (C16:1)
   Glycerol 3-phosphate + Hexadecanoyl-phosphate (n-C16:1) => 1-hexadec-9-enoyl-sn-glycerol 3-phosphate + H+ + Phosphate  (cytoplasm)
   Genes: plsY [b3059]

48. 1-hexadec-7-enoyl-sn-glycerol 3-phosphate O-acyltransferase (n-C16:1), EC 2.3.1.51
   1-hexadec-9-enoyl-sn-glycerol 3-phosphate + cis-hexadec-9-enoyl-[acyl-carrier protein] (n-C16:1) => acyl carrier protein + 1,2-dihexadec-9-enoyl-sn-glycerol 3-phosphate  (cytoplasm)
   Genes: plsC [b3018]

49. CDP-diacylglycerol synthetase (n-C16:1), EC 2.7.7.41
   CTP + H+ + 1,2-dihexadec-9-enoyl-sn-glycerol 3-phosphate => CDP-1,2-dihexadec-9-enoylglycerol + Diphosphate  (cytoplasm)
   Genes: cdsA [b0175]

50. CDP-Diacylglycerol pyrophostatase (n-C16:1), EC 3.6.1.26
   CDP-1,2-dihexadec-9-enoylglycerol + H2O => CMP + 2 H+ + 1,2-dihexadec-9-enoyl-sn-glycerol 3-phosphate  (cytoplasm)
   Genes: cdh [b3918]

51. Phosphatidate phosphatase (n-C16:1)
   H2O + 1,2-dihexadec-9-enoyl-sn-glycerol 3-phosphate => 1,2-Diacyl-sn-glycerol (dihexadec-9-enoyl, n-C16:1) + Phosphate  (cytoplasm)
   Genes: pgpB [b1278]

52. diacylglycerol kinase (n-C16:1)
   1,2-Diacyl-sn-glycerol (dihexadec-9-enoyl, n-C16:1) + ATP => ADP + H+ + 1,2-dihexadec-9-enoyl-sn-glycerol 3-phosphate  (cytoplasm)
   Genes: dgkA [b4042]

53. Phosphatidylglycerol synthase (n-C16:1), EC 2.7.8.5
   CDP-1,2-dihexadec-9-enoylglycerol + Glycerol 3-phosphate => CMP + H+ + Phosphatidylglycerophosphate (dihexadec-9-enoyl, n-C16:1)  (cytoplasm)
   Genes: pgsA [b1912]

54. phosphatidylglycerol phosphate phosphatase (n-C16:1), EC 3.1.3.27
   H2O + Phosphatidylglycerophosphate (dihexadec-9-enoyl, n-C16:1) => Phosphatidylglycerol (dihexadec-9-enoyl, n-C16:1) + Phosphate  (cytoplasm)
   Genes: pgpB [b1278] or pgpA [b0418]

55. cyclopropane fatty acid synthase (Phosphatidylglycerol, n-C16:0), EC 2.1.1.79
   2 S-Adenosyl-L-methionine + Phosphatidylglycerol (dihexadec-9-enoyl, n-C16:1) => 2 S-Adenosyl-L-homocysteine + cyclopropane phosphatidylglycerol (dihexadec-9,10-cyclo-anoyl, n-C16:0 cyclo) + 2 H+  (cytoplasm)
   Genes: cfa [b1661]

56. Lysophospholipase L2 (acyltransferase, 2-acyl-glycerophosphoethanolamine, n-C16:1)
   2-Acyl-sn-glycero-3-phosphoethanolamine (n-C16:1) + Phosphatidylglycerol (dihexadec-9-enoyl, n-C16:1) => acyl phosphatidylglycerol (n-C16:1) + sn-Glycero-3-phosphoethanolamine  (cytoplasm)
   Genes: pldB [b3825]

57. Lysophospholipase L2 (acyltransferase, 2-acyl-glycerophosphoglycerol, n-C16:1)
   2-Acyl-sn-glycero-3-phosphoglycerol (n-C16:1) + Phosphatidylglycerol (dihexadec-9-enoyl, n-C16:1) => acyl phosphatidylglycerol (n-C16:1) + Glycerophosphoglycerol  (cytoplasm)
   Genes: pldB [b3825]

58. Phosphatidylserine syntase (n-C16:1), EC 2.7.8.8
   CDP-1,2-dihexadec-9-enoylglycerol + L-Serine => CMP + H+ + phosphatidylserine (dihexadec-9-enoyl, n-C16:1)  (cytoplasm)
   Genes: pssA [b2585]

59. Phosphatidylserine decarboxylase (n-C16:1), EC 4.1.1.65
   H+ + phosphatidylserine (dihexadec-9-enoyl, n-C16:1) => CO2 + phosphatidylethanolamine (dihexadec-9enoyl, n-C16:1)  (cytoplasm)
   Genes: psd [b4160]

60. cyclopropane fatty acid synthase (Phosphatidylethanolamine, n-C16:0), EC 2.1.1.79
   2 S-Adenosyl-L-methionine + phosphatidylethanolamine (dihexadec-9enoyl, n-C16:1) => 2 S-Adenosyl-L-homocysteine + cyclopropane phosphatidylethanolamine (dihexadec-9,10-cyclo-anoyl, n-C16:0 cyclo) + 2 H+  (cytoplasm)
   Genes: cfa [b1661]

61. acyl-phosphate:glycerol-3-phosphate acyltransferase (C18:0)
   Glycerol 3-phosphate + Octadecanoyl-phosphate (n-C18:0) => 1-octadecanoyl-sn-glycerol 3-phosphate + H+ + Phosphate  (cytoplasm)
   Genes: plsY [b3059]

62. 1-octadecanoyl-sn-glycerol 3-phosphate O-acyltransferase (n-C18:0), EC 2.3.1.51
   1-octadecanoyl-sn-glycerol 3-phosphate + Octadecanoyl-ACP (n-C18:0ACP) => acyl carrier protein + 1,2-dioctadecanoyl-sn-glycerol 3-phosphate  (cytoplasm)
   Genes: plsC [b3018]

63. CDP-diacylglycerol synthetase (n-C18:0), EC 2.7.7.41
   CTP + H+ + 1,2-dioctadecanoyl-sn-glycerol 3-phosphate => CDP-1,2-dioctadecanoylglycerol + Diphosphate  (cytoplasm)
   Genes: cdsA [b0175]

64. CDP-Diacylglycerol pyrophostatase (n-C18:0), EC 3.6.1.26
   CDP-1,2-dioctadecanoylglycerol + H2O => CMP + 2 H+ + 1,2-dioctadecanoyl-sn-glycerol 3-phosphate  (cytoplasm)
   Genes: cdh [b3918]

65. Phosphatidate phosphatase (n-C18:0)
   H2O + 1,2-dioctadecanoyl-sn-glycerol 3-phosphate => 1,2-Diacyl-sn-glycerol (dioctadecanoyl, n-C18:0) + Phosphate  (cytoplasm)
   Genes: pgpB [b1278]

66. diacylglycerol kinase (n-C18:0)
   1,2-Diacyl-sn-glycerol (dioctadecanoyl, n-C18:0) + ATP => ADP + H+ + 1,2-dioctadecanoyl-sn-glycerol 3-phosphate  (cytoplasm)
   Genes: dgkA [b4042]

67. Phosphatidylglycerol synthase (n-C18:0), EC 2.7.8.5
   CDP-1,2-dioctadecanoylglycerol + Glycerol 3-phosphate => CMP + H+ + Phosphatidylglycerophosphate (dioctadecanoyl, n-C18:0)  (cytoplasm)
   Genes: pgsA [b1912]

68. phosphatidylglycerol phosphate phosphatase (n-C18:0), EC 3.1.3.27
   H2O + Phosphatidylglycerophosphate (dioctadecanoyl, n-C18:0) => Phosphatidylglycerol (dioctadecanoyl, n-C18:0) + Phosphate  (cytoplasm)
   Genes: pgpA [b0418] or pgpB [b1278]

69. Lysophospholipase L2 (acyltransferase, 2-acyl-glycerophosphoethanolamine, n-C18:0)
   2-Acyl-sn-glycero-3-phosphoethanolamine (n-C18:0) + Phosphatidylglycerol (dioctadecanoyl, n-C18:0) => acyl phosphatidylglycerol (n-C18:0) + sn-Glycero-3-phosphoethanolamine  (cytoplasm)
   Genes: pldB [b3825]

70. Lysophospholipase L2 (acyltransferase, 2-acyl-glycerophosphoglycerol, n-C18:0)
   2-Acyl-sn-glycero-3-phosphoglycerol (n-C18:0) + Phosphatidylglycerol (dioctadecanoyl, n-C18:0) => acyl phosphatidylglycerol (n-C18:0) + Glycerophosphoglycerol  (cytoplasm)
   Genes: pldB [b3825]

71. Phosphatidylserine syntase (n-C18:0), EC 2.7.8.8
   CDP-1,2-dioctadecanoylglycerol + L-Serine => CMP + H+ + phosphatidylserine (dioctadecanoyl, n-C18:0)  (cytoplasm)
   Genes: pssA [b2585]

72. Phosphatidylserine decarboxylase (n-C18:0), EC 4.1.1.65
   H+ + phosphatidylserine (dioctadecanoyl, n-C18:0) => CO2 + phosphatidylethanolamine (dioctadecanoyl, n-C18:0)  (cytoplasm)
   Genes: psd [b4160]

73. acyl-phosphate:glycerol-3-phosphate acyltransferase (C18:1)
   Glycerol 3-phosphate + Octadecanoyl-phosphate (n-C18:1) => 1-octadec-11-enoyl-sn-glycerol 3-phosphate + H+ + Phosphate  (cytoplasm)
   Genes: plsY [b3059]

74. 1-octadec-7-enoyl-sn-glycerol 3-phosphate O-acyltransferase (n-C18:1), EC 2.3.1.51
   1-octadec-11-enoyl-sn-glycerol 3-phosphate + cis-octadec-11-enoyl-[acyl-carrier protein] (n-C18:1) => acyl carrier protein + 1,2-dioctadec-11-enoyl-sn-glycerol 3-phosphate  (cytoplasm)
   Genes: plsC [b3018]

75. CDP-diacylglycerol synthetase (n-C18:1), EC 2.7.7.41
   CTP + H+ + 1,2-dioctadec-11-enoyl-sn-glycerol 3-phosphate => CDP-1,2-dioctadec-11-enoylglycerol + Diphosphate  (cytoplasm)
   Genes: cdsA [b0175]

76. CDP-Diacylglycerol pyrophostatase (n-C18:1), EC 3.6.1.26
   CDP-1,2-dioctadec-11-enoylglycerol + H2O => CMP + 2 H+ + 1,2-dioctadec-11-enoyl-sn-glycerol 3-phosphate  (cytoplasm)
   Genes: cdh [b3918]

77. Phosphatidate phosphatase (n-C18:1)
   H2O + 1,2-dioctadec-11-enoyl-sn-glycerol 3-phosphate => 1,2-Diacyl-sn-glycerol (dioctadec-11-enoyl, n-C18:1) + Phosphate  (cytoplasm)
   Genes: pgpB [b1278]

78. diacylglycerol kinase (n-C18:1)
   1,2-Diacyl-sn-glycerol (dioctadec-11-enoyl, n-C18:1) + ATP => ADP + H+ + 1,2-dioctadec-11-enoyl-sn-glycerol 3-phosphate  (cytoplasm)
   Genes: dgkA [b4042]

79. Phosphatidylglycerol synthase (n-C18:1), EC 2.7.8.5
   CDP-1,2-dioctadec-11-enoylglycerol + Glycerol 3-phosphate => CMP + H+ + Phosphatidylglycerophosphate (dioctadec-11-enoyl, n-C18:1)  (cytoplasm)
   Genes: pgsA [b1912]

80. phosphatidylglycerol phosphate phosphatase (n-C18:1), EC 3.1.3.27
   H2O + Phosphatidylglycerophosphate (dioctadec-11-enoyl, n-C18:1) => Phosphatidylglycerol (dioctadec-11-enoyl, n-C18:1) + Phosphate  (cytoplasm)
   Genes: pgpB [b1278] or pgpA [b0418]

81. cyclopropane fatty acid synthase (Phosphatidylglycerol, n-C18:0), EC 2.1.1.79
   2 S-Adenosyl-L-methionine + Phosphatidylglycerol (dioctadec-11-enoyl, n-C18:1) => 2 S-Adenosyl-L-homocysteine + cyclopropane phosphatidylglycerol (dioctadec-11,12-cyclo-anoyl, n-C18:0 cyclo) + 2 H+  (cytoplasm)
   Genes: cfa [b1661]

82. Lysophospholipase L2 (acyltransferase, 2-acyl-glycerophosphoethanolamine, n-C18:1)
   2-Acyl-sn-glycero-3-phosphoethanolamine (n-C18:1) + Phosphatidylglycerol (dioctadec-11-enoyl, n-C18:1) => acyl phosphatidylglycerol (n-C18:1) + sn-Glycero-3-phosphoethanolamine  (cytoplasm)
   Genes: pldB [b3825]

83. Lysophospholipase L2 (acyltransferase, 2-acyl-glycerophosphoglycerol, n-C18:1)
   2-Acyl-sn-glycero-3-phosphoglycerol (n-C18:1) + Phosphatidylglycerol (dioctadec-11-enoyl, n-C18:1) => acyl phosphatidylglycerol (n-C18:1) + Glycerophosphoglycerol  (cytoplasm)
   Genes: pldB [b3825]

84. Phosphatidylserine syntase (n-C18:1), EC 2.7.8.8
   CDP-1,2-dioctadec-11-enoylglycerol + L-Serine => CMP + H+ + phosphatidylserine (dioctadec-11-enoyl, n-C18:1)  (cytoplasm)
   Genes: pssA [b2585]

85. Phosphatidylserine decarboxylase (n-C18:1), EC 4.1.1.65
   H+ + phosphatidylserine (dioctadec-11-enoyl, n-C18:1) => CO2 + phosphatidylethanolamine (dioctadec-11-enoyl, n-C18:1)  (cytoplasm)
   Genes: psd [b4160]

86. cyclopropane fatty acid synthase (Phosphatidylethanolamine, n-C18:0), EC 2.1.1.79
   2 S-Adenosyl-L-methionine + phosphatidylethanolamine (dioctadec-11-enoyl, n-C18:1) => 2 S-Adenosyl-L-homocysteine + cyclopropane phosphatidylethanolamine (dioctadec-11,12-cyclo-anoyl, n-C18:0 cyclo) + 2 H+  (cytoplasm)
   Genes: cfa [b1661]

87. glycerol-3-phosphate acyltransferase (C12:0), EC 2.3.1.15
   Dodecanoyl-ACP (n-C12:0ACP) + Glycerol 3-phosphate => 1-dodecanoyl-sn-glycerol 3-phosphate + acyl carrier protein  (cytoplasm)
   Genes: acpP [b1094] and plsB [b4041]

88. glycerol-3-phosphate acyltransferase (C14:0), EC 2.3.1.15
   Glycerol 3-phosphate + Myristoyl-ACP (n-C14:0ACP) => 1-tetradecanoyl-sn-glycerol 3-phosphate + acyl carrier protein  (cytoplasm)
   Genes: acpP [b1094] and plsB [b4041]

89. glycerol-3-phosphate acyltransferase (C14:1), EC 2.3.1.15
   Glycerol 3-phosphate + cis-tetradec-7-enoyl-[acyl-carrier protein] (n-C14:1) => 1-tetradec-7-enoyl-sn-glycerol 3-phosphate + acyl carrier protein  (cytoplasm)
   Genes: acpP [b1094] and plsB [b4041]

90. glycerol-3-phosphate acyltransferase (C16:0), EC 2.3.1.15
   Glycerol 3-phosphate + Palmitoyl-ACP (n-C16:0ACP) => 1-hexadecanoyl-sn-glycerol 3-phosphate + acyl carrier protein  (cytoplasm)
   Genes: acpP [b1094] and plsB [b4041]

91. glycerol-3-phosphate acyltransferase (C16:1), EC 2.3.1.15
   Glycerol 3-phosphate + cis-hexadec-9-enoyl-[acyl-carrier protein] (n-C16:1) => 1-hexadec-9-enoyl-sn-glycerol 3-phosphate + acyl carrier protein  (cytoplasm)
   Genes: acpP [b1094] and plsB [b4041]

92. glycerol-3-phosphate acyltransferase (C18:0), EC 2.3.1.15
   Glycerol 3-phosphate + Octadecanoyl-ACP (n-C18:0ACP) => 1-octadecanoyl-sn-glycerol 3-phosphate + acyl carrier protein  (cytoplasm)
   Genes: acpP [b1094] and plsB [b4041]

93. glycerol-3-phosphate acyltransferase (C18:1), EC 2.3.1.15
   Glycerol 3-phosphate + cis-octadec-11-enoyl-[acyl-carrier protein] (n-C18:1) => 1-octadec-11-enoyl-sn-glycerol 3-phosphate + acyl carrier protein  (cytoplasm)
   Genes: acpP [b1094] and plsB [b4041]

94. Phosphatidylserine syntase (n-C14:0)
   CDP-1,2-ditetradecanoylglycerol + L-Serine => CMP + H+ + phosphatidylserine (ditetradecanoyl, n-C14:0)  (cytoplasm)
   Genes: pssA [b2585]

95. Phosphatidylserine decarboxylase (n-C14:0)
   H+ + phosphatidylserine (ditetradecanoyl, n-C14:0) => CO2 + phosphatidylethanolamine (ditetradecanoyl, n-C14:0)  (cytoplasm)
   Genes: psd [b4160]

96. Lysophospholipase L2 (acyltransferase, 2-acyl-glycerophosphoglycerol, n-C12:0)
   2-Acyl-sn-glycero-3-phosphoglycerol (n-C12:0) + Phosphatidylglycerol (didodecanoyl, n-C12:0) => acyl phosphatidylglycerol (n-C12:0) + Glycerophosphoglycerol  (cytoplasm)
   Genes: pldB [b3825]

97. Phosphatidylserine syntase (n-C12:0), EC 2.7.8.8
   CDP-1,2-didodecanoylglycerol + L-Serine => CMP + H+ + phosphatidylserine (didodecanoyl, n-C12:0)  (cytoplasm)
   Genes: pssA [b2585]

98. Phosphatidylserine decarboxylase (n-C12:0), EC 4.1.1.65
   H+ + phosphatidylserine (didodecanoyl, n-C12:0) => CO2 + phosphatidylethanolamine (didodecanoyl, n-C12:0)  (cytoplasm)
   Genes: psd [b4160]

99. acylphosphatase (C12:0)
   Dodecanoly-phosphate (n-C12:0) + H2O => Dodecanoate (n-C12:0) + 2 H+ + Phosphate  (cytoplasm)
   Genes: yccX [b0968]

100. 2-acyl-glycerophospho-ethanolamine acyltransferase (n-C12:0)
   2-Acyl-sn-glycero-3-phosphoethanolamine (n-C12:0) + ATP + Dodecanoate (n-C12:0) => AMP + phosphatidylethanolamine (didodecanoyl, n-C12:0) + Diphosphate  (cytoplasm)
   Genes: aas [b2836]

101. 2-acyl-glycerophospho-glycerol acyltransferase (n-C12:0)
   2-Acyl-sn-glycero-3-phosphoglycerol (n-C12:0) + ATP + Dodecanoate (n-C12:0) => AMP + Phosphatidylglycerol (didodecanoyl, n-C12:0) + Diphosphate  (cytoplasm)
   Genes: aas [b2836]

102. acyl-(acyl carrier protein):phosphate acyltransferase (C14:0)
   H+ + Myristoyl-ACP (n-C14:0ACP) + Phosphate => acyl carrier protein + Tetradecanoyl-phosphate (n-C14:0)  (cytoplasm)
   Genes: acpP [b1094] and plsX [b1090]

103. acylphosphatase (C14:0)
   H2O + Tetradecanoyl-phosphate (n-C14:0) => 2 H+ + Phosphate + tetradecanoate (n-C14:0)  (cytoplasm)
   Genes: yccX [b0968]

104. 2-acyl-glycerophospho-ethanolamine acyltransferase (n-C14:0)
   2-Acyl-sn-glycero-3-phosphoethanolamine (n-C14:0) + ATP + tetradecanoate (n-C14:0) => AMP + phosphatidylethanolamine (ditetradecanoyl, n-C14:0) + Diphosphate  (cytoplasm)
   Genes: aas [b2836]

105. 2-acyl-glycerophospho-glycerol acyltransferase (n-C14:0)
   2-Acyl-sn-glycero-3-phosphoglycerol (n-C14:0) + ATP + tetradecanoate (n-C14:0) => AMP + Phosphatidylglycerol (ditetradecanoyl, n-C14:0) + Diphosphate  (cytoplasm)
   Genes: aas [b2836]

106. acyl-(acyl carrier protein):phosphate acyltransferase (C14:1)
   H+ + Phosphate + cis-tetradec-7-enoyl-[acyl-carrier protein] (n-C14:1) => acyl carrier protein + Tetradecanoyl-phosphate (n-C14:1)  (cytoplasm)
   Genes: acpP [b1094] and plsX [b1090]

107. acylphosphatase (C14:1)
   H2O + Tetradecanoyl-phosphate (n-C14:1) => 2 H+ + Phosphate + tetradecenoate (n-C14:1)  (cytoplasm)
   Genes: yccX [b0968]

108. 2-acyl-glycerophospho-ethanolamine acyltransferase (n-C14:1)
   2-Acyl-sn-glycero-3-phosphoethanolamine (n-C14:1) + ATP + tetradecenoate (n-C14:1) => AMP + phosphatidylethanolamine (ditetradec-7-enoyl, n-C14:1) + Diphosphate  (cytoplasm)
   Genes: aas [b2836]

109. 2-acyl-glycerophospho-glycerol acyltransferase (n-C14:1)
   2-Acyl-sn-glycero-3-phosphoglycerol (n-C14:1) + ATP + tetradecenoate (n-C14:1) => AMP + Phosphatidylglycerol (ditetradec-7-enoyl, n-C14:1) + Diphosphate  (cytoplasm)
   Genes: aas [b2836]

110. acyl-(acyl carrier protein):phosphate acyltransferase (C16:0)
   H+ + Palmitoyl-ACP (n-C16:0ACP) + Phosphate => acyl carrier protein + Hexadecanoyl-phosphate (n-C16:0)  (cytoplasm)
   Genes: acpP [b1094] and plsX [b1090]

111. acylphosphatase (C16:0)
   H2O + Hexadecanoyl-phosphate (n-C16:0) => 2 H+ + Hexadecanoate (n-C16:0) + Phosphate  (cytoplasm)
   Genes: yccX [b0968]

112. 2-acyl-glycerophospho-ethanolamine acyltransferase (n-C16:0), EC 2.3.1.40
   2-Acyl-sn-glycero-3-phosphoethanolamine (n-C16:0) + ATP + Hexadecanoate (n-C16:0) => AMP + phosphatidylethanolamine (dihexadecanoyl, n-C16:0) + Diphosphate  (cytoplasm)
   Genes: aas [b2836]

113. 2-acyl-glycerophospho-glycerol acyltransferase (n-C16:0)
   2-Acyl-sn-glycero-3-phosphoglycerol (n-C16:0) + ATP + Hexadecanoate (n-C16:0) => AMP + Phosphatidylglycerol (dihexadecanoyl, n-C16:0) + Diphosphate  (cytoplasm)
   Genes: aas [b2836]

114. acyl-(acyl carrier protein):phosphate acyltransferase (C16:1)
   H+ + cis-hexadec-9-enoyl-[acyl-carrier protein] (n-C16:1) + Phosphate => acyl carrier protein + Hexadecanoyl-phosphate (n-C16:1)  (cytoplasm)
   Genes: acpP [b1094] and plsX [b1090]

115. acylphosphatase (C16:1)
   H2O + Hexadecanoyl-phosphate (n-C16:1) => 2 H+ + Hexadecenoate (n-C16:1) + Phosphate  (cytoplasm)
   Genes: yccX [b0968]

116. 2-acyl-glycerophospho-ethanolamine acyltransferase (n-C16:1)
   2-Acyl-sn-glycero-3-phosphoethanolamine (n-C16:1) + ATP + Hexadecenoate (n-C16:1) => AMP + phosphatidylethanolamine (dihexadec-9enoyl, n-C16:1) + Diphosphate  (cytoplasm)
   Genes: aas [b2836]

117. 2-acyl-glycerophospho-glycerol acyltransferase (n-C16:1)
   2-Acyl-sn-glycero-3-phosphoglycerol (n-C16:1) + ATP + Hexadecenoate (n-C16:1) => AMP + Phosphatidylglycerol (dihexadec-9-enoyl, n-C16:1) + Diphosphate  (cytoplasm)
   Genes: aas [b2836]

118. acyl-(acyl carrier protein):phosphate acyltransferase (C18:0)
   H+ + Octadecanoyl-ACP (n-C18:0ACP) + Phosphate => acyl carrier protein + Octadecanoyl-phosphate (n-C18:0)  (cytoplasm)
   Genes: acpP [b1094] and plsX [b1090]

119. acylphosphatase (C18:0)
   H2O + Octadecanoyl-phosphate (n-C18:0) => 2 H+ + octadecanoate (n-C18:0) + Phosphate  (cytoplasm)
   Genes: yccX [b0968]

120. 2-acyl-glycerophospho-ethanolamine acyltransferase (n-C18:0), EC 2.3.1.40
   2-Acyl-sn-glycero-3-phosphoethanolamine (n-C18:0) + ATP + octadecanoate (n-C18:0) => AMP + phosphatidylethanolamine (dioctadecanoyl, n-C18:0) + Diphosphate  (cytoplasm)
   Genes: aas [b2836]

121. 2-acyl-glycerophospho-glycerol acyltransferase (n-C18:0)
   2-Acyl-sn-glycero-3-phosphoglycerol (n-C18:0) + ATP + octadecanoate (n-C18:0) => AMP + Phosphatidylglycerol (dioctadecanoyl, n-C18:0) + Diphosphate  (cytoplasm)
   Genes: aas [b2836]

122. acyl-(acyl carrier protein):phosphate acyltransferase (C18:1)
   H+ + cis-octadec-11-enoyl-[acyl-carrier protein] (n-C18:1) + Phosphate => acyl carrier protein + Octadecanoyl-phosphate (n-C18:1)  (cytoplasm)
   Genes: acpP [b1094] and plsX [b1090]

123. acylphosphatase (C18:1)
   H2O + Octadecanoyl-phosphate (n-C18:1) => 2 H+ + octadecenoate (n-C18:1) + Phosphate  (cytoplasm)
   Genes: yccX [b0968]

124. 2-acyl-glycerophospho-ethanolamine acyltransferase (n-C18:1)
   2-Acyl-sn-glycero-3-phosphoethanolamine (n-C18:1) + ATP + octadecenoate (n-C18:1) => AMP + phosphatidylethanolamine (dioctadec-11-enoyl, n-C18:1) + Diphosphate  (cytoplasm)
   Genes: aas [b2836]